Glyoxylate and dicarboxylate metabolism in Sporobacter termitidis
Subsystem of 44749.0 (lanl/friendlyNets), a genome-scale metabolic model of Sporobacter termitidis. It holds 5 reactions and 7 genes.
The model file names no subsystems; reactions are grouped by the subsystem or pathway that their identifiers have in BiGG, VMH, KEGG or MetaCyc, so a group may be only a fragment of its pathway.

reaction | equation | compartment | EC | gene rule | PMID
(3R)-3-Hydroxybutanoyl-CoA hydro-lyase | (R)-3-Hydroxybutanoyl-CoA <=> Crotonyl-CoA + H2O | cytosol | 4.2.1.55 | SHI23139.1 | -
(R,R)-tartrate hydro-lyase (oxaloacetate-forming) | Tartrate => H2O + Oxaloacetate | cytosol | 4.2.1.32 | SHI05830.1 or SHH72665.1 | -
hydrogen-peroxide:hydrogen-peroxide oxidoreductase | 2 H2O + O2 => 2 H2O2 | cytosol | 1.11.1.21, 1.11.1.6 | SHI16354.1 or SHH52213.1 | -
Formate:NAD+ oxidoreductase | NAD + Formate => NADH + CO2 | cytosol | 1.17.1.9, 1.2.1.2 | SHH55508.1 | -
2-Phosphoglycolate phosphohydrolase | 2-Phosphoglycolate + H2O => Glycolate + Phosphate | cytosol | 3.1.3.18 | SHH52277.1 | -